Path2Models BMID000000142492: Phenylpropanoid biosynthesis
Organism: Mycobacterium smegmatis (strain ATCC 700084 / mc(2)155)
4 reactions and 6 genes.
The model assigns no subsystems; reactions are grouped by the KEGG pathway of their KEGG reaction, so a group may be only a fragment of its pathway. Arrows are two-way because the pipeline did not curate directions.

reaction | equation | compartment | EC | gene rule | PMID
Donor:hydrogen-peroxide oxidoreductase | 4-hydroxycinnamyl alcohol ⇌ p-hydroxyphenyl lignin | intracellular | 1.11.1.21, 1.11.1.7 | MSMEI_3380 or MSMEI_3640 or MSMEI_6216 | -
Donor:hydrogen-peroxide oxidoreductase | coniferol ⇌ guaiacyl lignin | intracellular | 1.11.1.21, 1.11.1.7 | MSMEI_3380 or MSMEI_3640 or MSMEI_6216 | -
Donor:hydrogen-peroxide oxidoreductase | sinapyl alcohol ⇌ syringal lignin | intracellular | 1.11.1.21, 1.11.1.7 | MSMEI_3380 or MSMEI_3640 or MSMEI_6216 | -
beta-D-Glucosyl-2-coumarinate glucohydrolase | H2O + cis-beta-D-glucosyl-2-hydroxycinnamate ⇌ cis-2-coumarate + D-glucopyranose | intracellular | 3.2.1.21 | MSMEI_2496 or MSMEI_5010 or MSMEI_5012 | -

Genes: MSMEI_3380, MSMEI_3640, MSMEI_6216, MSMEI_2496, MSMEI_5010, MSMEI_5012